One subsystem of ModelinRefCondition_pgp160_c (bgoli/cbmpy-dev), a genome-scale metabolic model of an organism or community that the file does not name: 22 reactions.
The model file names no subsystems; reactions are grouped by the subsystem or pathway that their identifiers have in BiGG, VMH, KEGG or MetaCyc, so a group may be only a fragment of its pathway.

1. Glucokinase
   ATP + D-Glucose → ADP + H+ + D-Glucose 6-phosphate  (cytosol)

2. enolase, EC 4.2.1.11
   D-Glycerate 2-phosphate ⇌ H2O + Phosphoenolpyruvate  (cytosol)

3. pyruvate kinase, EC 2.7.1.40
   ADP + H+ + Phosphoenolpyruvate → ATP + Pyruvate  (cytosol)

4. pyruvate dehydrogenase, EC 1.2.1, 1.2.1.51, 1.2.4.1
   Nicotinamide adenine dinucleotide + Coenzyme A + Pyruvate → Nicotinamide adenine dinucleotide - reduced + CO2 + Acetyl-CoA  (cytosol)

5. phosphoenolpyruvate synthase, EC 2.7.9.2
   ATP + H2O + Pyruvate → 2 H+ + Phosphate + AMP + Phosphoenolpyruvate  (cytosol)

6. Pyruvate-ferredoxin oxidoreductase, EC 1.2.7.1, 1.2.7.11
   Coenzyme A + Pyruvate + 2 Oxidized ferredoxin → H+ + CO2 + Acetyl-CoA + 2 Reduced ferredoxin  (cytosol)

7. phosphoglycerate mutase, EC 5.4.2.1, 5.4.2.11, 5.4.2.12
   D-Glycerate 2-phosphate ⇌ 3-Phospho-D-glycerate  (cytosol)

8. phosphoglycerate kinase, EC 2.7.2.3
   ATP + 3-Phospho-D-glycerate ⇌ ADP + 3-Phospho-D-glyceroyl phosphate  (cytosol)

9. glyceraldehyde-3-phosphate dehydrogenase (NAD(P)+) (phosphorylating), EC 1.2.1.13, 1.2.1.59
   H+ + Nicotinamide adenine dinucleotide phosphate - reduced + 3-Phospho-D-glyceroyl phosphate → Nicotinamide adenine dinucleotide phosphate + Phosphate + Glyceraldehyde 3-phosphate  (cytosol)

10. triose-phosphate isomerase, EC 5.3.1.1
   Dihydroxyacetone phosphate ⇌ Glyceraldehyde 3-phosphate  (cytosol)

11. fructose-bisphosphate aldolase, EC 4.1.2.13
   D-Fructose 1,6-bisphosphate ⇌ Glyceraldehyde 3-phosphate + Dihydroxyacetone phosphate  (cytosol)

12. Diphosphoglyceromutase, EC 5.4.2.4
   3-Phospho-D-glyceroyl phosphate ⇌ H+ + 2,3-Disphospho-D-glycerate  (cytosol)

13. hexokinase (D-glucose_ATP), EC 2.7.1.1, 2.7.1.2
   ATP + D-Glucose → ADP + D-Glucose 6-phosphate + H+  (cytosol)

14. Glucose-6-phosphate isomerase, EC 5.3.1.9
   D-Glucose 6-phosphate ⇌ D-Fructose 6-phosphate  (cytosol)

15. Phosphofructokinase, EC 2.7.1.11
   ATP + D-Fructose 6-phosphate → ADP + H+ + D-Fructose 1,6-bisphosphate  (cytosol)

16. fructose-bisphosphatase, EC 3.1.3.11
   H2O + D-Fructose 1,6-bisphosphate → Phosphate + D-Fructose 6-phosphate  (cytosol)

17. alcohol dehydrogenase (ethanol, NADP), EC 1.1.1.1, 1.1.1.184, 1.1.1.2
   Nicotinamide adenine dinucleotide phosphate + Ethanol ⇌ H+ + Nicotinamide adenine dinucleotide phosphate - reduced + Acetaldehyde  (cytosol)

18. glycogen phosphorylase
   Phosphate + Glycogen → D-Glucose 1-phosphate  (cytosol)

19. glucose-1-phosphate adenylyltransferase, EC 2.7.7.27
   ATP + H+ + D-Glucose 1-phosphate → Diphosphate + ADPglucose  (cytosol)

20. glycogen synthase (ADPGlc), EC 2.4.1.21
   ADPglucose → ADP + H+ + Glycogen  (cytosol)

21. 1,4-alpha-glucan branching enzyme (glycogen -> bglycogen), EC 2.4.1.18
   Glycogen → branching glycogen  (cytosol)

22. glycogen phosphorylase, EC 2.4.1.1
   Phosphate + branching glycogen → D-Glucose 1-phosphate  (cytosol)

Subsystem: Glycolysis / Gluconeogenesis